Tropane, piperidine and pyridine alkaloid biosynthesis in Carboxydothermus hydrogenoformans (strain Z-2901 / DSM 6008)
Subsystem of Path2Models BMID000000141550, a genome-scale metabolic model of Carboxydothermus hydrogenoformans (strain Z-2901 / DSM 6008). It holds 5 reactions and 7 genes.
The model assigns no subsystems; reactions are grouped by the KEGG pathway of their KEGG reaction, so a group may be only a fragment of its pathway. Arrows are two-way because the pipeline did not curate directions.

- H(+) + L-lysinium(1+) ⇌ CO(2) + cadaverine in the intracellular. L-lysine carboxy-lyase (cadaverine-forming) (EC 4.1.1.18), encoded by CHY_0049 or MetaCyc_GJCN_49_MONOMER.
- 2-oxoglutarate + L-phenylalanine ⇌ keto-phenylpyruvate + L-glutamate in the intracellular. L-Phenylalanine:2-oxoglutarate aminotransferase (EC 2.6.1.1, 2.6.1.24, 2.6.1.42, 2.6.1.5, 2.6.1.57, 2.6.1.58, 2.6.1.60, 2.6.1.7, 2.6.1.9), encoded by CHY_1086 or CHY_1929 or MetaCyc_GJCN_115_MONOMER or MetaCyc_GJCN_1490_MONOMER or MetaCyc_GJCN_1491_MONOMER.
- pyruvate + L-phenylalanine ⇌ keto-phenylpyruvate + L-alanine zwitterion in the intracellular. L-phenylalanine:pyruvate aminotransferase (EC 2.6.1.58), encoded by CHY_1086 or CHY_1929.
- H2O + L-lysinium(1+) + NAD(+) ⇌ H(+) + NADH(2-) + NH4(+) + allysine zwitterion in the intracellular. L-Lysine:NAD+ 6-oxidoreductase (deaminating) (EC 1.4.1.18), no gene assigned.
- H(+) + H2O + L-1-piperideine-6-carboxylate ⇌ allysine zwitterion in the intracellular. (S)-2-Amino-6-oxohexanoate hydro-lyase (spontaneous) (EC 1.4.1.18), no gene assigned.